FATTY ACID METABOLISM in an organism or community that the file does not name (part 5 of 6)
Subsystem of Reduced_model_CF_WT_P2_Bio142 (LewisLabUCSD/iCHO3K), a genome-scale metabolic model of an organism or community that the file does not name. It holds 1157 reactions and 116 genes.

811. Beta oxidation of long chain fatty acid (odd chain)
   h2o + CoA + NAD+ + FAD + c13:0 fatty acyl-coa → acetyl-coa + H+ + NADH + FADH2 + c11:0 fatty acyl-coa  (mitochondrion)
   Genes: (Acadl or Acadm) and (Echs1 or Hadh) and Hadha and (Acaa2 or Hadhb)

812. Beta oxidation of long chain fatty acid (odd chain)
   h2o + CoA + NAD+ + FAD + c11:0 fatty acyl-coa → acetyl-coa + H+ + NADH + FADH2 + c9:0 fatty acyl-coa  (mitochondrion)
   Genes: (Acadl or Acadm) and (Echs1 or Hadh or Hadha) and (Acaa2 or Hadhb)

813. Beta oxidation of long chain fatty acid (odd chain)
   h2o + CoA + NAD+ + FAD + c9:0 fatty acyl-coa → acetyl-coa + H+ + NADH + FADH2 + c7:0 fatty acyl-coa  (mitochondrion)
   Genes: Acadm and Echs1 and Hadh and Acaa2

814. Beta oxidation of long chain fatty acid (odd chain)
   h2o + CoA + NAD+ + FAD + c7:0 fatty acyl-coa → acetyl-coa + H+ + NADH + FADH2 + c5:0 fatty acyl-coa  (mitochondrion)
   Genes: Acadm and Echs1 and Hadh and Acaa2

815. Beta oxidation of long chain fatty acid (odd chain)
   h2o + CoA + NAD+ + FAD + c5:0 fatty acyl-coa → acetyl-coa + H+ + NADH + FADH2 + propanoyl-coa  (mitochondrion)
   Genes: (Acads or Acadm or Acadsb or Acadl) and Hadha and Hadhb

816. Beta oxidation of long chain fatty acid
   h2o + o2 + CoA + NAD+ + tetracosatetraenoyl coenzyme a → hydrogen peroxide + H+ + acetyl-coa + NADH + adrenyl coenzyme a  (peroxisome)
   Genes: Acox1 and (Hsd17b4 or Ehhadh) and (Scp2 or LOC100753943 or LOC100754813)

817. Beta oxidation of long chain fatty acid
   h2o + o2 + CoA + NAD+ + tetracosapentaenoyl coenzyme a, n-6 → hydrogen peroxide + H+ + acetyl-coa + NADH + docosa-4,7,10,13,16-pentaenoyl coenzyme a  (peroxisome)
   Genes: Acox1 and (Hsd17b4 or Ehhadh) and (Scp2 or LOC100753943 or LOC100754813)

818. Beta oxidation of long chain fatty acid
   h2o + o2 + CoA + NAD+ + tetracosahexaenoyl coenzyme a → hydrogen peroxide + H+ + acetyl-coa + NADH + cervonyl coenzyme a  (peroxisome)
   Genes: Acox1 and (Hsd17b4 or Ehhadh) and (Scp2 or LOC100753943 or LOC100754813)

819. Beta oxidation of long chain fatty acid
   h2o + o2 + CoA + NAD+ + hexacosanoyl coa n c260coa c47h82n7o17p3s → hydrogen peroxide + H+ + acetyl-coa + NADH + Lignoceroyl coenzyme A  (peroxisome)
   Genes: Acox1 and (Hsd17b4 or Ehhadh) and (Scp2 or LOC100753943 or LOC100754813)

820. GapFill-R04743
   NAD+ + (s)-3-hydroxydecanoyl-coa ⇌ H+ + NADH + 3-oxodecanoyl-coa  (cytosol)
   Genes: Ehhadh or Hadha or Hadh

821. GapFill-R03778
   acetyl-coa + octenoyl coenzyme a ⇌ CoA + 3-oxodecanoyl-coa  (cytosol)
   Genes: Hadhb or Scp2

822. transport into the mitochondria (carnitine)
   hexacosanoyl carnitine [cytosol] → hexacosanoyl carnitine [mitochondrion]
   Genes: Slc25a20

823. carnitine transferase
   CoA + hexacosanoyl carnitine → l-carnitine + hexacosanoyl-coa (n-c26:0coa)  (mitochondrion)
   Genes: Cpt2

824. Long-Chain-Fatty-Acid Coenzyme A Ligase
   CoA + dodecanoic acid + atp c10h12n5o13p3 ⇌ amp c10h12n5o7p + lauroyl coenzyme a + diphosphate  (endoplasmic reticulum)
   Genes: Acsl4 or Acsbg1 or Acsl3 or Acsbg2 or Slc27a2 or Acsl1 or Acsl6 or Acsl5

825. Long-Chain-Fatty-Acid Coenzyme A Ligase
   CoA + tridecanoic acid + atp c10h12n5o13p3 ⇌ amp c10h12n5o7p + tridecanoyl coenzyme a + diphosphate  (endoplasmic reticulum)
   Genes: Acsl4 or Acsbg1 or Acsl3 or Acsbg2 or Slc27a2 or Acsl1 or Acsl6 or Acsl5

826. Long-Chain-Fatty-Acid Coenzyme A Ligase
   CoA + tetradecanoic acid + atp c10h12n5o13p3 ⇌ amp c10h12n5o7p + myristoyl coenzyme a + diphosphate  (endoplasmic reticulum)
   Genes: Acsl4 or Acsbg1 or Acsl3 or Acsbg2 or Slc27a2 or Acsl1 or Acsl6 or Acsl5

827. Long-Chain-Fatty-Acid Coenzyme A Ligase
   CoA + 5z-tetradecenoic acid + atp c10h12n5o13p3 ⇌ amp c10h12n5o7p + (5Z)-tetradecenoyl-CoA(4-) + diphosphate  (endoplasmic reticulum)
   Genes: Acsl4 or Acsbg1 or Acsl3 or Acsbg2 or Slc27a2 or Acsl1 or Acsl6 or Acsl5

828. Long-Chain-Fatty-Acid Coenzyme A Ligase
   CoA + 9e-tetradecenoic acid (n-c14:1) + atp c10h12n5o13p3 ⇌ amp c10h12n5o7p + 9e-tetradecenoyl coenzyme a + diphosphate  (endoplasmic reticulum)
   Genes: Acsl4 or Acsbg1 or Acsl3 or Acsbg2 or Slc27a2 or Acsl1 or Acsl6 or Acsl5

829. Long-Chain-Fatty-Acid Coenzyme A Ligase
   CoA + 7z-tetradecenoic acid + atp c10h12n5o13p3 ⇌ amp c10h12n5o7p + cis-7-tetradecenoyl-CoA + diphosphate  (endoplasmic reticulum)
   Genes: Acsl4 or Acsbg1 or Acsl3 or Acsbg2 or Slc27a2 or Acsl1 or Acsl6 or Acsl5

830. Long-Chain-Fatty-Acid Coenzyme A Ligase
   CoA + pentadecanoic acid + atp c10h12n5o13p3 ⇌ amp c10h12n5o7p + pentadecanoyl coenzyme a + diphosphate  (endoplasmic reticulum)
   Genes: Acsl4 or Acsbg1 or Acsl3 or Acsbg2 or Slc27a2 or Acsl1 or Acsl6 or Acsl5

831. Long-Chain-Fatty-Acid Coenzyme A Ligase
   CoA + 7z-hexadecenoic acid + atp c10h12n5o13p3 ⇌ amp c10h12n5o7p + 7z-hexadecenoyl coenzyme a + diphosphate  (endoplasmic reticulum)
   Genes: Acsl4 or Acsbg1 or Acsl3 or Acsbg2 or Slc27a2 or Acsl1 or Acsl6 or Acsl5

832. Long-Chain-Fatty-Acid Coenzyme A Ligase
   CoA + margaric acid + atp c10h12n5o13p3 ⇌ amp c10h12n5o7p + heptadecanoyl coenzyme a + diphosphate  (endoplasmic reticulum)
   Genes: Acsl4 or Acsbg1 or Acsl3 or Acsbg2 or Slc27a2 or Acsl1 or Acsl6 or Acsl5

833. Long-Chain-Fatty-Acid Coenzyme A Ligase
   CoA + 10z-heptadecenoic acid + atp c10h12n5o13p3 ⇌ amp c10h12n5o7p + 10z-heptadecenoyl coenzyme a + diphosphate  (endoplasmic reticulum)
   Genes: Acsl4 or Acsbg1 or Acsl3 or Acsbg2 or Slc27a2 or Acsl1 or Acsl6 or Acsl5

834. Long-Chain-Fatty-Acid Coenzyme A Ligase
   CoA + 9z-heptadecenoic acid + atp c10h12n5o13p3 ⇌ amp c10h12n5o7p + 9z-heptadecenoyl coenzyme a + diphosphate  (endoplasmic reticulum)
   Genes: Acsl4 or Acsbg1 or Acsl3 or Acsbg2 or Slc27a2 or Acsl1 or Acsl6 or Acsl5

835. Long-Chain-Fatty-Acid Coenzyme A Ligase
   CoA + atp c10h12n5o13p3 + octadecanoate (n-c18:0) ⇌ amp c10h12n5o7p + diphosphate + stearoyl-coa (n-c18:0coa)  (endoplasmic reticulum)
   Genes: Acsl4 or Acsbg1 or Acsl3 or Acsbg2 or Slc27a2 or Acsl1 or Acsl6 or Acsl5

836. fatty-acyl-CoA elongase (n-C20:0CoA)
   H+ + stearoyl-coa (n-c18:0coa) + malonyl-coa → co2 + CoA + 3-oxoicosanoyl-coa  (endoplasmic reticulum)
   Genes: Elovl7 or Elovl3

837. Hydroxysteroid 17-Beta Dehydrogenase 2 (n-C20:0CoA)
   H+ + NADPH + 3-oxoicosanoyl-coa ⇌ NADP+ + 3-hydroxyeicosanoyl-coa (4-)  (endoplasmic reticulum)
   Genes: Hsd17b12

838. Hydroxy-Acyl-CoA Dehydrogenase (n-C20:0CoA)
   3-hydroxyeicosanoyl-coa (4-) ⇌ h2o + trans-2-icosenoyl-CoA(4-)  (endoplasmic reticulum)
   Genes: Hacd3 or Hacd2 or Hacd1 or Hacd4

839. Trans-2,3-Enoyl-CoA Reductase (n-C20:0CoA)
   H+ + NADPH + trans-2-icosenoyl-CoA(4-) ⇌ NADP+ + arachidyl coenzyme a  (endoplasmic reticulum)
   Genes: Tecr or Tecrl

840. fatty-acyl-CoA elongase (n-C22:0CoA)
   H+ + arachidyl coenzyme a + malonyl-coa → co2 + CoA + 3-oxodocosanoyl-coa(4-)  (endoplasmic reticulum)
   Genes: Elovl1 or Elovl7 or Elovl3

841. Hydroxysteroid 17-Beta Dehydrogenase 2 (n-C22:0CoA)
   H+ + NADPH + 3-oxodocosanoyl-coa(4-) ⇌ NADP+ + 3-hydroxydocosanoyl-coa (4-)  (endoplasmic reticulum)
   Genes: Hsd17b12

842. Hydroxy-Acyl-CoA Dehydrogenase (n-C22:0CoA)
   3-hydroxydocosanoyl-coa (4-) ⇌ h2o + (2e)-docosenoyl coenzyme a  (endoplasmic reticulum)
   Genes: Hacd2 or Hacd1

843. Trans-2,3-Enoyl-CoA Reductase (n-C22:0CoA)
   H+ + NADPH + (2e)-docosenoyl coenzyme a ⇌ NADP+ + docosanoyl coenzyme a  (endoplasmic reticulum)
   Genes: Tecr or Tecrl

844. fatty-acyl-CoA elongase (n-C24:0CoA)
   H+ + docosanoyl coenzyme a + malonyl-coa → co2 + CoA + 3-oxotetracosanoyl-coa  (endoplasmic reticulum)
   Genes: Elovl1 or Elovl7 or Elovl3

845. Hydroxysteroid 17-Beta Dehydrogenase 2 (n-C24:0CoA)
   H+ + NADPH + 3-oxotetracosanoyl-coa ⇌ NADP+ + 3-hydroxytetracosanoyl-coa  (endoplasmic reticulum)
   Genes: Hsd17b12

846. Hydroxy-Acyl-CoA Dehydrogenase (n-C24:0CoA)
   3-hydroxytetracosanoyl-coa ⇌ h2o + (2e)-tetracosenoyl-coa  (endoplasmic reticulum)
   Genes: Hacd2 or Hacd1

847. Trans-2,3-Enoyl-CoA Reductase (n-C24:0CoA)
   H+ + NADPH + (2e)-tetracosenoyl-coa ⇌ NADP+ + Lignoceroyl coenzyme A  (endoplasmic reticulum)
   Genes: Tecr or Tecrl

848. fatty-acyl-CoA elongase (n-C26:0CoA)
   H+ + Lignoceroyl coenzyme A + malonyl-coa → co2 + CoA + 3 oxohexacosyl coa  (endoplasmic reticulum)
   Genes: Elovl1

849. Hydroxysteroid 17-Beta Dehydrogenase 2 (n-C26:0CoA)
   H+ + NADPH + 3 oxohexacosyl coa ⇌ NADP+ + 3-hydroxyhexacosanoyl coa  (endoplasmic reticulum)
   Genes: Hsd17b12

850. Hydroxy-Acyl-CoA Dehydrogenase (n-C26:0CoA)
   3-hydroxyhexacosanoyl coa ⇌ h2o + trans-2,3-dehydrohexacosanoyl-coa  (endoplasmic reticulum)
   Genes: Hacd2 or Hacd1

851. Trans-2,3-Enoyl-CoA Reductase (n-C26:0CoA)
   5 H+ + NADPH + trans-2,3-dehydrohexacosanoyl-coa ⇌ NADP+ + hexacosanoyl coa n c260coa c47h82n7o17p3s  (endoplasmic reticulum)
   Genes: Tecr or Tecrl

852. Long-Chain-Fatty-Acid Coenzyme A Ligase
   CoA + Hexacosanoic acid + atp c10h12n5o13p3 ⇌ amp c10h12n5o7p + hexacosanoyl coa n c260coa c47h82n7o17p3s + diphosphate  (endoplasmic reticulum)
   Genes: Acsl4 or Acsbg1 or Acsl3 or Acsbg2 or Slc27a2 or Acsl1 or Acsl6 or Acsl5

853. Long-Chain-Fatty-Acid Coenzyme A Ligase
   CoA + lignocerate + atp c10h12n5o13p3 ⇌ amp c10h12n5o7p + Lignoceroyl coenzyme A + diphosphate  (endoplasmic reticulum)
   Genes: Acsl4 or Acsbg1 or Acsl3 or Acsbg2 or Slc27a2 or Acsl1 or Acsl6 or Acsl5

854. Long-Chain-Fatty-Acid Coenzyme A Ligase
   CoA + docosanoic acid + atp c10h12n5o13p3 ⇌ amp c10h12n5o7p + docosanoyl coenzyme a + diphosphate  (endoplasmic reticulum)
   Genes: Acsl4 or Acsbg1 or Acsl3 or Acsbg2 or Slc27a2 or Acsl1 or Acsl6 or Acsl5

855. Long-Chain-Fatty-Acid Coenzyme A Ligase
   CoA + arachidic acid + atp c10h12n5o13p3 ⇌ amp c10h12n5o7p + arachidyl coenzyme a + diphosphate  (endoplasmic reticulum)
   Genes: Acsl4 or Acsbg1 or Acsl3 or Acsbg2 or Slc27a2 or Acsl1 or Acsl6 or Acsl5

856. Trans-2,3-Enoyl-CoA Reductase (n-C18:0CoA)
   H+ + NADPH + trans-octadec-2-enoyl-coa ⇌ NADP+ + stearoyl-coa (n-c18:0coa)  (endoplasmic reticulum)
   Genes: Tecr or Tecrl

857. Long-Chain-Fatty-Acid Coenzyme A Ligase
   CoA + elaidic acid + atp c10h12n5o13p3 ⇌ amp c10h12n5o7p + 9e-octadecenoic acid + diphosphate  (endoplasmic reticulum)
   Genes: Acsl4 or Acsbg1 or Acsl3 or Acsbg2 or Slc27a2 or Acsl1 or Acsl6 or Acsl5

858. Long-Chain-Fatty-Acid Coenzyme A Ligase
   CoA + 13z-octadecenoic acid + atp c10h12n5o13p3 ⇌ amp c10h12n5o7p + 13z-octadecenoyl coenzyme a + diphosphate  (endoplasmic reticulum)
   Genes: Acsl4 or Acsbg1 or Acsl3 or Acsbg2 or Slc27a2 or Acsl1 or Acsl6 or Acsl5

859. Long-Chain-Fatty-Acid Coenzyme A Ligase
   CoA + vaccenic acid + atp c10h12n5o13p3 ⇌ amp c10h12n5o7p + cis-vaccenoyl CoA + diphosphate  (endoplasmic reticulum)
   Genes: Acsl4 or Acsbg1 or Acsl3 or Acsbg2 or Slc27a2 or Acsl1 or Acsl6 or Acsl5

860. Trans-2,3-Enoyl-CoA Reductase (n-C18:1CoA)
   H+ + NADPH + (2E,9Z)-octadecadienoyl-CoA(4-) ⇌ NADP+ + cis-vaccenoyl CoA  (endoplasmic reticulum)
   Genes: Tecr or Tecrl

861. Long-Chain-Fatty-Acid Coenzyme A Ligase
   CoA + linoelaidic acid (all trans c18:2) + atp c10h12n5o13p3 ⇌ amp c10h12n5o7p + 6Z,9Z-octadecadienoyl-CoA + diphosphate  (endoplasmic reticulum)
   Genes: Acsl4 or Acsbg1 or Acsl3 or Acsbg2 or Slc27a2 or Acsl1 or Acsl6 or Acsl5

862. Long-Chain-Fatty-Acid Coenzyme A Ligase
   CoA + nonadecanoic acid + atp c10h12n5o13p3 ⇌ amp c10h12n5o7p + nonadecanoyl coenzyme a + diphosphate  (endoplasmic reticulum)
   Genes: Acsl4 or Acsbg1 or Acsl3 or Acsbg2 or Slc27a2 or Acsl1 or Acsl6 or Acsl5

863. Long-Chain-Fatty-Acid Coenzyme A Ligase
   CoA + 11-cis-eicosenoate + atp c10h12n5o13p3 ⇌ amp c10h12n5o7p + 11-cis-eicosenoyl-coa + diphosphate  (endoplasmic reticulum)
   Genes: Acsl4 or Acsbg1 or Acsl3 or Acsbg2 or Slc27a2 or Acsl1 or Acsl6 or Acsl5

864. RE3225
   H+ + 11-cis-eicosenoyl-coa + malonyl-coa → co2 + CoA + 3-oxo-13cis-docosenoyl-coa  (endoplasmic reticulum)
   Genes: Elovl1 or Elovl2 or Elovl3 or Elovl4 or Elovl5 or LOC100763438 or Elovl7

865. RE3230
   H+ + NADPH + 3-oxo-13cis-docosenoyl-coa ⇌ NADP+ + 3(s)-hydroxy-13cis-docosenoyl-coa  (endoplasmic reticulum)

866. Hydroxy-Acyl-CoA Dehydrogenase (n-C22:1CoA)
   3(s)-hydroxy-13cis-docosenoyl-coa ⇌ h2o + trans,cis-2,13-docosadienoyl-coa  (endoplasmic reticulum)
   Genes: Ehhadh

867. RE3232
   H+ + NADPH + trans,cis-2,13-docosadienoyl-coa ⇌ NADP+ + Docosenoyl-CoA  (endoplasmic reticulum)
   Genes: Tecr

868. fatty-acyl-CoA elongase (n-C24:1CoA)
   H+ + Docosenoyl-CoA + malonyl-coa → co2 + CoA + 3-oxo-docosa-7,10,13,16-all-cis-tetraenoyl-coa  (endoplasmic reticulum)
   Genes: Elovl1

869. Hydroxysteroid 17-Beta Dehydrogenase 2 (n-C24:1CoA)
   H+ + NADPH + 3-oxo-docosa-7,10,13,16-all-cis-tetraenoyl-coa ⇌ NADP+ + (3R,15Z)-3-hydroxytetracosenoyl-CoA(4-)  (endoplasmic reticulum)
   Genes: Hsd17b12

870. Hydroxy-Acyl-CoA Dehydrogenase (n-C24:1CoA)
   (3R,15Z)-3-hydroxytetracosenoyl-CoA(4-) ⇌ h2o + trans,cis-2,15-tetracosadienoyl-coa  (endoplasmic reticulum)
   Genes: Hacd3 or Hacd2 or Hacd1 or Hacd4

871. RE3236
   H+ + NADPH + trans,cis-2,15-tetracosadienoyl-coa ⇌ NADP+ + nervonyl coenzyme a  (endoplasmic reticulum)
   Genes: Tecr

872. Long-Chain-Fatty-Acid Coenzyme A Ligase
   CoA + nervonic acid + atp c10h12n5o13p3 ⇌ amp c10h12n5o7p + nervonyl coenzyme a + diphosphate  (endoplasmic reticulum)
   Genes: Acsl4 or Acsbg1 or Acsl3 or Acsbg2 or Slc27a2 or Acsl1 or Acsl6 or Acsl5

873. Long-Chain-Fatty-Acid Coenzyme A Ligase
   CoA + 13-docosenoate + atp c10h12n5o13p3 ⇌ amp c10h12n5o7p + Docosenoyl-CoA + diphosphate  (endoplasmic reticulum)
   Genes: Acsl4 or Acsbg1 or Acsl3 or Acsbg2 or Slc27a2 or Acsl1 or Acsl6 or Acsl5

874. RE3226
   H+ + Docosenoyl-CoA + malonyl-coa → co2 + CoA + 3-oxo-cis-15-tetracosaenoyl-coa  (endoplasmic reticulum)
   Genes: Elovl1 or Elovl2 or Elovl3 or Elovl4 or Elovl5 or LOC100763438 or Elovl7

875. RE3234
   H+ + NADPH + 3-oxo-cis-15-tetracosaenoyl-coa ⇌ NADP+ + 3(s)-hydroxy-cis-15-tetracosaenoyl-coa  (endoplasmic reticulum)

876. Hydroxy-Acyl-CoA Dehydrogenase (n-C22:4CoA)
   3(s)-hydroxy-cis-15-tetracosaenoyl-coa ⇌ h2o + 2e,7z,10z,13z,16z-docosapentaenoyl-coa  (endoplasmic reticulum)
   Genes: Hacd3 or Hacd2 or Hacd1 or Hacd4

877. RE3153R
   3(s)-hydroxy-docosa-7,10,13,16-all-cis-tetraenoyl-coa ⇌ h2o + 2e,7z,10z,13z,16z-docosapentaenoyl-coa  (endoplasmic reticulum)
   Genes: Ehhadh

878. Trans-2,3-Enoyl-CoA Reductase (n-C22:4CoA)
   H+ + NADPH + 2e,7z,10z,13z,16z-docosapentaenoyl-coa ⇌ NADP+ + adrenyl coenzyme a  (endoplasmic reticulum)
   Genes: Tecr or Tecrl

879. fatty-acyl-CoA elongase (n-C24:4CoA)
   H+ + adrenyl coenzyme a + malonyl-coa → co2 + CoA + 3-oxo-tetracosa-9,12,15,18-all-cis-tetraenoyl-coa  (endoplasmic reticulum)
   Genes: Elovl1 or Elovl7 or Elovl5 or Elovl4 or Elovl3 or Elovl2 or LOC100763438

880. Hydroxysteroid 17-Beta Dehydrogenase 2 (n-C24:4CoA)
   H+ + NADPH + 3-oxo-tetracosa-9,12,15,18-all-cis-tetraenoyl-coa ⇌ NADP+ + 3(s)-hydroxy-tetracosa-12,15,18,21-all-cis-tetraenoyl-coa  (endoplasmic reticulum)

881. Hydroxy-Acyl-CoA Dehydrogenase (n-C24:4CoA)
   3(s)-hydroxy-tetracosa-12,15,18,21-all-cis-tetraenoyl-coa ⇌ h2o + 2-trans-9,12,15,18-all-cis-tetracosapentaenoyl-coa  (endoplasmic reticulum)
   Genes: Ehhadh

882. Trans-2,3-Enoyl-CoA Reductase (n-C24:4CoA)
   H+ + NADPH + 2-trans-9,12,15,18-all-cis-tetracosapentaenoyl-coa ⇌ NADP+ + tetracosatetraenoyl coenzyme a  (endoplasmic reticulum)
   Genes: Tecr or Tecrl

883. fatty acyl-CoA desaturase (n-C24:4CoA -> n-C24:5CoA)
   o2 + 2 H+ + tetracosatetraenoyl coenzyme a + 2 ferrocytochrome b5 → 2 h2o + tetracosapentaenoyl coenzyme a, n-6 + 2 ferricytochrome b5  (endoplasmic reticulum)
   Genes: Fads2 or Fads3

884. Long-Chain-Fatty-Acid- Coenzyme A Ligase
   CoA + 6z,9z,12z,15z,18z-tetracosapentaenoic acid + atp c10h12n5o13p3 ⇌ amp c10h12n5o7p + tetracosapentaenoyl coenzyme a, n-6 + diphosphate  (endoplasmic reticulum)
   Genes: Slc27a2 or Acsl4 or Acsl3 or Acsl1 or Acsl5 or Acsl6

885. Long-Chain-Fatty-Acid Coenzyme A Ligase
   CoA + 9z,12z,15z,18z-tetracosatetraenoic acid + atp c10h12n5o13p3 ⇌ amp c10h12n5o7p + tetracosatetraenoyl coenzyme a + diphosphate  (endoplasmic reticulum)
   Genes: Acsl4 or Acsbg1 or Acsl3 or Acsbg2 or Slc27a2 or Acsl1 or Acsl6 or Acsl5

886. RE3175R
   H+ + NADPH + 3-oxo-tetracosa-12,15,18,21-all-cis-tetraenoyl-coa ⇌ NADP+ + 3(s)-hydroxy-tetracosa-12,15,18,21-all-cis-tetraenoyl-coa  (endoplasmic reticulum)
   Genes: Tecr

887. Long-Chain-Fatty-Acid Coenzyme A Ligase
   CoA + adrenic acid + atp c10h12n5o13p3 ⇌ amp c10h12n5o7p + adrenyl coenzyme a + diphosphate  (endoplasmic reticulum)
   Genes: Acsl4 or Acsbg1 or Acsl3 or Acsbg2 or Slc27a2 or Acsl1 or Acsl6 or Acsl5

888. RE3229
   H+ + NADPH + trans,cis-2,11-eicosadienoyl-coa ⇌ NADP+ + 11-cis-eicosenoyl-coa  (endoplasmic reticulum)
   Genes: Tecr

889. Long-Chain-Fatty-Acid Coenzyme A Ligase
   CoA + 13z-eicosenoic acid + atp c10h12n5o13p3 ⇌ amp c10h12n5o7p + 13z-eicosenoyl coenzyme a + diphosphate  (endoplasmic reticulum)
   Genes: Acsl4 or Acsbg1 or Acsl3 or Acsbg2 or Slc27a2 or Acsl1 or Acsl6 or Acsl5

890. Long-Chain-Fatty-Acid Coenzyme A Ligase
   CoA + 9z-eicosenoic acid + atp c10h12n5o13p3 ⇌ amp c10h12n5o7p + 9z-eicosenoyl coenzyme a + diphosphate  (endoplasmic reticulum)
   Genes: Acsl4 or Acsbg1 or Acsl3 or Acsbg2 or Slc27a2 or Acsl1 or Acsl6 or Acsl5

891. Long-Chain-Fatty-Acid Coenzyme A Ligase
   CoA + 8z,11z-eicosadienoic acid + atp c10h12n5o13p3 ⇌ amp c10h12n5o7p + 8z,11z-eicosadienoyl coenzyme a + diphosphate  (endoplasmic reticulum)
   Genes: Acsl4 or Acsbg1 or Acsl3 or Acsbg2 or Slc27a2 or Acsl1 or Acsl6 or Acsl5

892. Long-Chain-Fatty-Acid Coenzyme A Ligase
   CoA + 5z,8z,11z-eicosatrienoic acid + atp c10h12n5o13p3 ⇌ H+ + amp c10h12n5o7p + 5z,8z,11z-eicosatrienoyl coenzyme a + diphosphate  (endoplasmic reticulum)
   Genes: Acsl4 or Acsbg1 or Acsl3 or Acsbg2 or Slc27a2 or Acsl1 or Acsl6 or Acsl5

893. Long-Chain-Fatty-Acid Coenzyme A Ligase
   CoA + heneicosanoic acid + atp c10h12n5o13p3 ⇌ amp c10h12n5o7p + heneicosanoyl coenzyme a + diphosphate  (endoplasmic reticulum)
   Genes: Acsl4 or Acsbg1 or Acsl3 or Acsbg2 or Slc27a2 or Acsl1 or Acsl6 or Acsl5

894. Long-Chain-Fatty-Acid Coenzyme A Ligase
   CoA + 11z-docosenoic acid + atp c10h12n5o13p3 ⇌ amp c10h12n5o7p + 11z-docosenoyl coenzyme a + diphosphate  (endoplasmic reticulum)
   Genes: Acsl4 or Acsbg1 or Acsl3 or Acsbg2 or Slc27a2 or Acsl1 or Acsl6 or Acsl5

895. Long-Chain-Fatty-Acid Coenzyme A Ligase
   CoA + tricosanoic acid + atp c10h12n5o13p3 ⇌ amp c10h12n5o7p + tricosanoyl coenzyme a + diphosphate  (endoplasmic reticulum)
   Genes: Acsl4 or Acsbg1 or Acsl3 or Acsbg2 or Slc27a2 or Acsl1 or Acsl6 or Acsl5

896. Long-Chain-Fatty-Acid Coenzyme A Ligase
   CoA + 17z-hexacosenoic acid + atp c10h12n5o13p3 ⇌ amp c10h12n5o7p + 17z-hexacosenoyl coenzyme a + diphosphate  (endoplasmic reticulum)
   Genes: Acsl4 or Acsbg1 or Acsl3 or Acsbg2 or Slc27a2 or Acsl1 or Acsl6 or Acsl5

897. Long-Chain-Fatty-Acid Coenzyme A Ligase
   CoA + stearidonic acid c18:4, n-3 + atp c10h12n5o13p3 ⇌ amp c10h12n5o7p + stearidonyl coenzyme a + diphosphate  (endoplasmic reticulum)
   Genes: Acsl4 or Acsbg1 or Acsl3 or Acsbg2 or Slc27a2 or Acsl1 or Acsl6 or Acsl5

898. fatty-acyl-CoA elongase (n-C20:4CoA)
   H+ + stearidonyl coenzyme a + malonyl-coa → co2 + CoA + 3-oxo-eicosa-8,11,14,17-all-cis-tetraenoyl-coa  (endoplasmic reticulum)
   Genes: Elovl5

899. Hydroxysteroid 17-Beta Dehydrogenase 2 (n-C20:4CoA)
   H+ + NADPH + 3-oxo-eicosa-8,11,14,17-all-cis-tetraenoyl-coa ⇌ NADP+ + 3(s)-hydroxy-all-cis-8,11,14,17-eicosatetraenoyl-coa  (endoplasmic reticulum)
   Genes: Hsd17b12

900. Hydroxy-Acyl-CoA Dehydrogenase (n-C20:4CoA)
   3(s)-hydroxy-all-cis-8,11,14,17-eicosatetraenoyl-coa ⇌ h2o + eicosa-2e,8z,11z,14z,17z-pentaenoyl-coa  (endoplasmic reticulum)
   Genes: Hacd3 or Hacd2 or Hacd1 or Hacd4

901. RE3106R
   H+ + NADPH + eicosa-2e,8z,11z,14z,17z-pentaenoyl-coa ⇌ NADP+ + eicosatetranoyl coenzyme a  (endoplasmic reticulum)
   Genes: Tecr

902. fatty acyl-CoA desaturase (n-C20:4CoA -> n-C20:5CoA)
   o2 + 2 H+ + eicosatetranoyl coenzyme a + 2 ferrocytochrome b5 → 2 h2o + timnodonyl coenzyme a + 2 ferricytochrome b5  (endoplasmic reticulum)
   Genes: LOC100773095

903. fatty-acyl-CoA elongase (n-C22:5CoA)
   H+ + timnodonyl coenzyme a + malonyl-coa → co2 + CoA + 3-oxo-docosa-7,10,13,16,19-all-cis-pentaenoyl-coa  (endoplasmic reticulum)
   Genes: Elovl5 or Elovl2

904. Hydroxysteroid 17-Beta Dehydrogenase 2 (n-C22:5CoA)
   H+ + NADPH + 3-oxo-docosa-7,10,13,16,19-all-cis-pentaenoyl-coa ⇌ NADP+ + 3(s)-hydroxy-docosa-7,10,13,16,19-all-cis-pentaenoyl-coa  (endoplasmic reticulum)
   Genes: Hsd17b12

905. Hydroxy-Acyl-CoA Dehydrogenase (n-C22:5CoA)
   3(s)-hydroxy-docosa-7,10,13,16,19-all-cis-pentaenoyl-coa ⇌ h2o + 2-trans-7,10,13,16,19-all-cis-docosahexaenoyl-coa  (endoplasmic reticulum)
   Genes: Hacd3 or Hacd2 or Hacd1 or Hacd4

906. RE3119R
   H+ + NADPH + 2-trans-7,10,13,16,19-all-cis-docosahexaenoyl-coa ⇌ NADP+ + clupanodonyl coa  (endoplasmic reticulum)
   Genes: Tecr

907. fatty-acyl-CoA elongase (n-C24:5CoA)
   H+ + clupanodonyl coa + malonyl-coa → co2 + CoA + 3-oxo-(9z,12z,15z,18z,21z)-tetracosapentaenoyl-coa  (endoplasmic reticulum)
   Genes: Elovl2

908. Hydroxysteroid 17-Beta Dehydrogenase 2 (n-C24:5CoA)
   H+ + NADPH + 3-oxo-(9z,12z,15z,18z,21z)-tetracosapentaenoyl-coa ⇌ NADP+ + 3r-hydroxy-(9z,12z,15z,18z,21z)-tetracosapentaenoyl-coa  (endoplasmic reticulum)
   Genes: Hsd17b12

909. Hydroxy-Acyl-CoA Dehydrogenase (n-C24:5CoA)
   3r-hydroxy-(9z,12z,15z,18z,21z)-tetracosapentaenoyl-coa ⇌ h2o + (2e,9z,12z,15z,18z,21z)-tetracosahexaenoyl-coa  (endoplasmic reticulum)
   Genes: Hacd3 or Hacd2 or Hacd1 or Hacd4

910. Trans-2,3-Enoyl-CoA Reductase (n-C24:5CoA)
   H+ + NADPH + (2e,9z,12z,15z,18z,21z)-tetracosahexaenoyl-coa ⇌ NADP+ + tetracosapentaenoyl coenzyme a, n-3  (endoplasmic reticulum)
   Genes: Tecr or Tecrl

911. fatty acyl-CoA desaturase (n-C24:5CoA -> n-C24:6CoA)
   o2 + 2 H+ + tetracosapentaenoyl coenzyme a, n-3 + 2 ferrocytochrome b5 → 2 h2o + tetracosahexaenoyl coenzyme a + 2 ferricytochrome b5  (endoplasmic reticulum)
   Genes: Fads2 or Fads3

912. Long-Chain-Fatty-Acid- Coenzyme A Ligase
   CoA + 6z,9z,12z,15z,18z,21z-tetracosahexaenoic acid + atp c10h12n5o13p3 ⇌ amp c10h12n5o7p + tetracosahexaenoyl coenzyme a + diphosphate  (endoplasmic reticulum)
   Genes: Slc27a2 or Acsl4 or Acsl3 or Acsl1 or Acsl5 or Acsl6

913. Long-Chain-Fatty-Acid Coenzyme A Ligase
   CoA + 9z,12z,15z,18z,21z-tetracosapentaenoic acid + atp c10h12n5o13p3 ⇌ amp c10h12n5o7p + tetracosapentaenoyl coenzyme a, n-3 + diphosphate  (endoplasmic reticulum)
   Genes: Acsl4 or Acsbg1 or Acsl3 or Acsbg2 or Slc27a2 or Acsl1 or Acsl6 or Acsl5

914. Long-Chain-Fatty-Acid Coenzyme A Ligase
   CoA + docosapentaenoic acid + atp c10h12n5o13p3 ⇌ amp c10h12n5o7p + clupanodonyl coa + diphosphate  (endoplasmic reticulum)
   Genes: Acsl4 or Acsbg1 or Acsl3 or Acsbg2 or Slc27a2 or Acsl1 or Acsl6 or Acsl5

915. Long-Chain-Fatty-Acid- Coenzyme A Ligase
   CoA + 5,8,11,14,17-eicosapentenoic acid + atp c10h12n5o13p3 ⇌ amp c10h12n5o7p + timnodonyl coenzyme a + diphosphate  (endoplasmic reticulum)
   Genes: Acsl3

916. Long-Chain-Fatty-Acid Coenzyme A Ligase
   CoA + omega-3-arachidonic acid + atp c10h12n5o13p3 ⇌ amp c10h12n5o7p + eicosatetranoyl coenzyme a + diphosphate  (endoplasmic reticulum)
   Genes: Acsl4 or Acsbg1 or Acsl3 or Acsbg2 or Slc27a2 or Acsl1 or Acsl6 or Acsl5

917. RE3170R
   H+ + eicosatetranoyl coenzyme a + malonyl-coa → co2 + CoA + 3-oxo-docosa-10,13,16,19-all-cis-tetraenoyl coenzyme a  (endoplasmic reticulum)
   Genes: Elovl1 or Elovl2 or Elovl3 or Elovl4 or Elovl5 or LOC100763438 or Elovl7

918. RE3171R
   H+ + NADPH + 3-oxo-docosa-10,13,16,19-all-cis-tetraenoyl coenzyme a ⇌ NADP+ + 3(s)-hydroxy-docosa-10,13,16,19-all-cis-tetraenoyl coenzyme a  (endoplasmic reticulum)
   Genes: Tecr

919. RE3172R
   3(s)-hydroxy-docosa-10,13,16,19-all-cis-tetraenoyl coenzyme a ⇌ h2o + trans,cis,cis,cis,cis-2,10,13,16,19-docosapentaenoyl coenzyme a  (endoplasmic reticulum)
   Genes: Ehhadh

920. RE3169R
   H+ + NADPH + trans,cis,cis,cis,cis-2,10,13,16,19-docosapentaenoyl coenzyme a ⇌ NADP+ + 10z,13z,16z,19z-docosatetraenoyl coenzyme a  (endoplasmic reticulum)
   Genes: Tecr

921. RE3174R
   H+ + 10z,13z,16z,19z-docosatetraenoyl coenzyme a + malonyl-coa → co2 + CoA + 3-oxo-tetracosa-12,15,18,21-all-cis-tetraenoyl-coa  (endoplasmic reticulum)
   Genes: Elovl1 or Elovl2 or Elovl3 or Elovl4 or Elovl5 or LOC100763438 or Elovl7

922. Long-Chain-Fatty-Acid Coenzyme A Ligase
   CoA + cervonic acid, c22:6 n-3 + atp c10h12n5o13p3 ⇌ amp c10h12n5o7p + cervonyl coenzyme a + diphosphate  (endoplasmic reticulum)
   Genes: Acsl4 or Acsbg1 or Acsl3 or Acsbg2 or Slc27a2 or Acsl1 or Acsl6 or Acsl5

923. Long-Chain-Fatty-Acid Coenzyme A Ligase
   CoA + 11z,14z,17z-eicosatrienoic acid + atp c10h12n5o13p3 ⇌ amp c10h12n5o7p + 11z,14z,17z-eicosatrienoyl coenzyme a + diphosphate  (endoplasmic reticulum)
   Genes: Acsl4 or Acsbg1 or Acsl3 or Acsbg2 or Slc27a2 or Acsl1 or Acsl6 or Acsl5

924. Long-Chain-Fatty-Acid Coenzyme A Ligase
   CoA + 13z,16z,19z-docosatrienoic acid + atp c10h12n5o13p3 ⇌ amp c10h12n5o7p + 13z,16z,19z-docosatrienoyl coenzyme a + diphosphate  (endoplasmic reticulum)
   Genes: Acsl4 or Acsbg1 or Acsl3 or Acsbg2 or Slc27a2 or Acsl1 or Acsl6 or Acsl5

925. Long-Chain-Fatty-Acid Coenzyme A Ligase
   CoA + dihomo-gamma-linolenic acid (n-6) + atp c10h12n5o13p3 ⇌ amp c10h12n5o7p + dihomo-gamma-linolenyl coenzyme a + diphosphate  (endoplasmic reticulum)
   Genes: Acsl4 or Acsbg1 or Acsl3 or Acsbg2 or Slc27a2 or Acsl1 or Acsl6 or Acsl5

926. fatty acyl-CoA desaturase (n-C20:3CoA -> n-C20:4CoA)
   o2 + 2 H+ + dihomo-gamma-linolenyl coenzyme a + 2 ferrocytochrome b5 → 2 h2o + c20:4-coa + 2 ferricytochrome b5  (endoplasmic reticulum)
   Genes: LOC100773095

927. fatty-acyl-CoA elongase (n-C22:4CoA)
   H+ + c20:4-coa + malonyl-coa → co2 + CoA + 3-oxo-cis-15-tetracosaenoyl-coa  (endoplasmic reticulum)
   Genes: Elovl5 or Elovl2

928. RE3151R
   H+ + c20:4-coa + malonyl-coa → co2 + CoA + (7Z,10Z,13Z,16Z)-3-oxodocosatetraenoyl-CoA(4-)  (endoplasmic reticulum)
   Genes: Elovl1 or Elovl2 or Elovl3 or Elovl4 or Elovl5 or LOC100763438 or Elovl7

929. RE3152R
   H+ + NADPH + (7Z,10Z,13Z,16Z)-3-oxodocosatetraenoyl-CoA(4-) ⇌ NADP+ + 3(s)-hydroxy-docosa-7,10,13,16-all-cis-tetraenoyl-coa  (endoplasmic reticulum)
   Genes: Tecr

930. RE3104
   H+ + NADPH + (2E,8Z,11Z,14Z)-icosatetraenoyl-CoA(4-) ⇌ NADP+ + dihomo-gamma-linolenyl coenzyme a  (endoplasmic reticulum)
   Genes: Tecr

931. RE3165R
   H+ + dihomo-gamma-linolenyl coenzyme a + malonyl-coa → co2 + CoA + 3-oxo-docosa-cis,cis,cis-10,13,16-trienoyl coenzyme a  (endoplasmic reticulum)
   Genes: Elovl1 or Elovl2 or Elovl3 or Elovl4 or Elovl5 or LOC100763438 or Elovl7

932. RE3166R
   H+ + NADPH + 3-oxo-docosa-cis,cis,cis-10,13,16-trienoyl coenzyme a ⇌ NADP+ + 3(s)-hydroxy-10,13,16-all-cis-docosatrienoyl coenzyme a  (endoplasmic reticulum)
   Genes: Tecr

933. RE3167R
   3(s)-hydroxy-10,13,16-all-cis-docosatrienoyl coenzyme a ⇌ h2o + trans,cis,cis,cis-2,10,13,16-docosatetraenoyl coenzyme a  (endoplasmic reticulum)
   Genes: Ehhadh

934. RE3168R
   H+ + NADPH + trans,cis,cis,cis-2,10,13,16-docosatetraenoyl coenzyme a ⇌ NADP+ + 10z,13z,16z-docosatrienoyl coenzyme a  (endoplasmic reticulum)
   Genes: Tecr

935. Long-Chain-Fatty-Acid Coenzyme A Ligase
   CoA + (4z,7z,10z,13z,16z)-docosa-4,7,10,13,16-pentaenoic acid + atp c10h12n5o13p3 ⇌ amp c10h12n5o7p + docosa-4,7,10,13,16-pentaenoyl coenzyme a + diphosphate  (endoplasmic reticulum)
   Genes: Acsl4 or Acsbg1 or Acsl3 or Acsbg2 or Slc27a2 or Acsl1 or Acsl6 or Acsl5

936. Long-Chain-Fatty-Acid Coenzyme A Ligase
   CoA + 11z,14z-eicosadienoic acid + atp c10h12n5o13p3 ⇌ amp c10h12n5o7p + (11z,14z)-icosadienoyl coenzyme a + diphosphate  (endoplasmic reticulum)
   Genes: Acsl4 or Acsbg1 or Acsl3 or Acsbg2 or Slc27a2 or Acsl1 or Acsl6 or Acsl5

937. Long-Chain-Fatty-Acid Coenzyme A Ligase
   CoA + 13z,16z-docosadienoic acid + atp c10h12n5o13p3 ⇌ amp c10h12n5o7p + 13z,16z-docosadienoyl coenzyme a + diphosphate  (endoplasmic reticulum)
   Genes: Acsl4 or Acsbg1 or Acsl3 or Acsbg2 or Slc27a2 or Acsl1 or Acsl6 or Acsl5

938. Acyl Coenzyme A Oxidase
   o2 + hexacosanoyl coa n c260coa c47h82n7o17p3s → hydrogen peroxide + (2e)-hexacosenoyl coenzyme a  (peroxisome)
   Genes: Acox3 or Acox1

939. Enoyl Coenzyme A Hydratase
   h2o + (2e)-hexacosenoyl coenzyme a → 3-hydroxyhexacosanoyl coenzyme a  (peroxisome)
   Genes: Ehhadh

940. 3-Hydroxyacyl Coenzyme A Dehydrogenase
   NAD+ + 3-hydroxyhexacosanoyl coenzyme a → H+ + NADH + 3 oxohexacosyl coa c47h80n7o18p3s  (peroxisome)
   Genes: Ehhadh or Hsd17b4

941. acetyl-CoA acyltransferase (tetracosanoyl-CoA), peroxisomal
   CoA + 3 oxohexacosyl coa c47h80n7o18p3s → acetyl-coa + Lignoceroyl coenzyme A  (peroxisome)
   Genes: LOC100754813 or LOC100753943

942. Medium-Chain Acyl Coenzyme A Dehydrogenase
   FAD + docosanoyl coenzyme a → FADH2 + (2e)-docosenoyl coenzyme a  (mitochondrion)
   Genes: Acadvl or Acadl or Acadm or Acad9

943. Enoyl Coenzyme A Hydratase
   h2o + (2e)-docosenoyl coenzyme a → 3-hydroxydocosanoyl coenzyme a  (mitochondrion)
   Genes: Hadha or Echs1

944. 3-Hydroxyacyl Coenzyme A Dehydrogenase
   NAD+ + 3-hydroxydocosanoyl coenzyme a → H+ + NADH + 3-oxodocosanoyl coenzyme a  (mitochondrion)
   Genes: Hsd17b10 or Hadha or Hadh

945. Acetyl Coenzyme A C-Acyltransferase
   CoA + 3-oxodocosanoyl coenzyme a → acetyl-coa + arachidyl coenzyme a  (mitochondrion)
   Genes: Hadha or Hadhb or Acaa2

946. Medium-Chain Acyl Coenzyme A Dehydrogenase
   FAD + heneicosanoyl coenzyme a → FADH2 + (2e)-heneicosenoyl coenzyme a  (mitochondrion)
   Genes: Acadvl or Acadl or Acadm or Acad9

947. Enoyl Coenzyme A Hydratase
   h2o + (2e)-heneicosenoyl coenzyme a → 3-hydroxyheneicosanoyl coenzyme a  (mitochondrion)
   Genes: Hadha or Echs1

948. 3-Hydroxyacyl Coenzyme A Dehydrogenase
   NAD+ + 3-hydroxyheneicosanoyl coenzyme a → H+ + NADH + 3-oxoheneicosanoyl coenzyme a  (mitochondrion)
   Genes: Hsd17b10 or Hadha or Hadh

949. Acetyl Coenzyme A C-Acyltransferase
   CoA + 3-oxoheneicosanoyl coenzyme a → acetyl-coa + nonadecanoyl coenzyme a  (mitochondrion)
   Genes: Hadha or Hadhb or Acaa2

950. Medium-Chain Acyl Coenzyme A Dehydrogenase
   FAD + nonadecanoyl coenzyme a → FADH2 + (2e)-nonadecenoyl coenzyme a  (mitochondrion)
   Genes: Acadvl or Acadl or Acadm or Acad9

951. Enoyl Coenzyme A Hydratase
   h2o + (2e)-nonadecenoyl coenzyme a → 3-hydroxynonadecanoyl coenzyme a  (mitochondrion)
   Genes: Hadha or Echs1

952. 3-Hydroxyacyl Coenzyme A Dehydrogenase
   NAD+ + 3-hydroxynonadecanoyl coenzyme a → H+ + NADH + 3-oxononadecanoyl coenzyme a  (mitochondrion)
   Genes: Hsd17b10 or Hadha or Hadh

953. Acetyl Coenzyme A C-Acyltransferase
   CoA + 3-oxononadecanoyl coenzyme a → acetyl-coa + heptadecanoyl coa  (mitochondrion)
   Genes: Hadha or Hadhb or Acaa2

954. Medium-Chain Acyl Coenzyme A Dehydrogenase
   FAD + Docosenoyl-CoA → FADH2 + trans,cis-2,13-docosadienoyl coenzyme a  (mitochondrion)
   Genes: Acadvl or Acadl or Acadm or Acad9

955. Enoyl Coenzyme A Hydratase
   h2o + trans,cis-2,13-docosadienoyl coenzyme a → 3(s)-hydroxy-13cis-docosenoyl coenzyme a  (mitochondrion)
   Genes: Hadha or Echs1

956. 3-Hydroxyacyl Coenzyme A Dehydrogenase
   NAD+ + 3(s)-hydroxy-13cis-docosenoyl coenzyme a → H+ + NADH + 3-oxo-13cis-docosenoyl-coa  (mitochondrion)
   Genes: Hsd17b10 or Hadha or Hadh

957. Acetyl Coenzyme A C-Acyltransferase
   CoA + 3-oxo-13cis-docosenoyl-coa → acetyl-coa + 11z-eicosenoyl coenzyme a  (mitochondrion)
   Genes: Hadha or Hadhb or Acaa2

958. Medium-Chain Acyl Coenzyme A Dehydrogenase
   FAD + 11z-eicosenoyl coenzyme a → FADH2 + trans,cis-2,11-eicosadienoyl coenzyme a  (mitochondrion)
   Genes: Acadvl or Acadl or Acadm or Acad9

959. Enoyl Coenzyme A Hydratase
   h2o + trans,cis-2,11-eicosadienoyl coenzyme a → 3(s)-hydroxy-11-cis-eicosenoyl coenzyme a  (mitochondrion)
   Genes: Hadha or Echs1

960. 3-Hydroxyacyl Coenzyme A Dehydrogenase
   NAD+ + 3(s)-hydroxy-11-cis-eicosenoyl coenzyme a → H+ + NADH + (11Z)-3-oxoicosa-11-enoyl-CoA  (mitochondrion)
   Genes: Hsd17b10 or Hadha or Hadh

961. Acetyl Coenzyme A C-Acyltransferase
   CoA + (11Z)-3-oxoicosa-11-enoyl-CoA → acetyl-coa + octadecenoyl-coa (n-c18:1coa)  (mitochondrion)
   Genes: Hadha or Hadhb or Acaa2

962. Medium-Chain Acyl Coenzyme A Dehydrogenase
   FAD + 13z-eicosenoyl coenzyme a → FADH2 + trans,cis-2,13-eicosadienoyl coenzyme a  (mitochondrion)
   Genes: Acadvl or Acadl or Acadm or Acad9

963. Enoyl Coenzyme A Hydratase
   h2o + trans,cis-2,13-eicosadienoyl coenzyme a → 3(s)-hydroxy-13-cis-eicosenoyl coenzyme a  (mitochondrion)
   Genes: Hadha or Echs1

964. 3-Hydroxyacyl Coenzyme A Dehydrogenase
   NAD+ + 3(s)-hydroxy-13-cis-eicosenoyl coenzyme a → H+ + NADH + (13Z)-3-oxoicosenoyl-CoA(4-)  (mitochondrion)
   Genes: Hsd17b10 or Hadha or Hadh

965. Acetyl Coenzyme A C-Acyltransferase
   CoA + (13Z)-3-oxoicosenoyl-CoA(4-) → acetyl-coa + cis-vaccenoyl CoA  (mitochondrion)
   Genes: Hadha or Hadhb or Acaa2

966. Acyl Coenzyme A Oxidase
   o2 + 17z-hexacosenoyl coenzyme a → hydrogen peroxide + trans,cis-2,17-hexacosadienoyl coenzyme a  (peroxisome)
   Genes: Acox3 or Acox1

967. Enoyl Coenzyme A Hydratase
   h2o + trans,cis-2,17-hexacosadienoyl coenzyme a → 3(s)-hydroxy-hexacosenoyl coenzyme a  (peroxisome)
   Genes: Ehhadh

968. 3-Hydroxyacyl Coenzyme A Dehydrogenase
   NAD+ + 3(s)-hydroxy-hexacosenoyl coenzyme a → H+ + NADH + 3-oxo-hexacosenoyl coenzyme a  (peroxisome)
   Genes: Ehhadh or Hsd17b4

969. Acetyl Coenzyme A C-Acyltransferase
   CoA + 3-oxo-hexacosenoyl coenzyme a → acetyl-coa + nervonyl coenzyme a  (peroxisome)
   Genes: LOC100754813 or Myo5b

970. peroxisomal acyl-CoA thioesterase (C24:1)
   h2o + nervonyl coenzyme a → H+ + CoA + nervonate; cis-15-tetracosenoate  (peroxisome)
   Genes: Them5 or LOC100773433

971. fatty-acid--CoA ligase (n-C24:1)
   CoA + atp c10h12n5o13p3 + nervonate; cis-15-tetracosenoate → diphosphate + amp c10h12n5o7p + nervonyl coenzyme a  (peroxisome)
   Genes: Slc27a1 or Slc27a2 or Slc27a3 or Slc27a4 or Slc27a5 or Slc27a6

972. Beta Oxidation of Long Chain Fatty Acid
   3 h2o + 3 o2 + 3 CoA + 3 NAD+ + nervonyl coenzyme a → 3 hydrogen peroxide + 3 H+ + 3 acetyl-coa + 3 NADH + octadecenoyl-coa (n-c18:1coa)  (peroxisome)
   Genes: (Hsd17b4 and LOC100754813 and Acox1) or (Acox1 and LOC100754813 and Ehhadh) or (Acox1 and Hsd17b4 and LOC100754813) or (LOC100754813 and Acox1 and Ehhadh)

973. Acyl Coenzyme A Oxidase
   o2 + octadecenoyl-coa (n-c18:1coa) → hydrogen peroxide + (2E,9Z)-octadecadienoyl-CoA(4-)  (peroxisome)
   Genes: Acox3 or Acox1

974. Beta oxidation of long chain fatty acid
   h2o + o2 + CoA + NAD+ + nervonyl coenzyme a → hydrogen peroxide + H+ + acetyl-coa + NADH + c22:1 fatty acyl-coa  (peroxisome)
   Genes: Acox1 and (Hsd17b4 or Ehhadh) and (Scp2 or LOC100753943 or LOC100754813)

975. Beta oxidation of long chain fatty acid
   h2o + o2 + CoA + NAD+ + c22:1 fatty acyl-coa → hydrogen peroxide + H+ + acetyl-coa + NADH + c20:1 fatty acyl-coa  (peroxisome)
   Genes: Acox1 and (Hsd17b4 or Ehhadh) and (Scp2 or LOC100753943 or LOC100754813)

976. Beta oxidation of long chain fatty acid
   h2o + o2 + CoA + NAD+ + c20:1 fatty acyl-coa → hydrogen peroxide + H+ + acetyl-coa + NADH + octadecenoyl-coa (n-c18:1coa)  (peroxisome)
   Genes: Acox1 and (Hsd17b4 or Ehhadh) and (Scp2 or LOC100753943 or LOC100754813)

977. Fatty Acid Beta Oxidation (C24:1->C22:1), Peroxisomal
   h2o + o2 + CoA + NAD+ + nervonyl coenzyme a → hydrogen peroxide + H+ + acetyl-coa + NADH + Docosenoyl-CoA  (peroxisome)
   Genes: Acox1 and (Hsd17b4 or Ehhadh) and (Scp2 or LOC100753943 or LOC100754813)

978. Fatty Acid Beta Oxidation (C22:1->C20:1), Peroxisomal
   h2o + o2 + CoA + NAD+ + Docosenoyl-CoA → hydrogen peroxide + H+ + acetyl-coa + NADH + 11-eicosenoyl coenzyme a  (peroxisome)
   Genes: Acox1 and Ehhadh and Hsd17b4 and LOC100754813

979. Fatty Acid Beta Xoidation (C20:1->C18:1), Peroxisomal
   h2o + o2 + CoA + NAD+ + 11-eicosenoyl coenzyme a → hydrogen peroxide + H+ + acetyl-coa + NADH + 9-octadecenoyl coenzyme a  (peroxisome)
   Genes: Acox1 and (Hsd17b4 or Ehhadh) and (Scp2 or LOC100753943 or LOC100754813)

980. acyl-CoA oxidase (n-9,C18:1)
   o2 + 9-octadecenoyl coenzyme a → hydrogen peroxide + (2E,9Z)-octadecadienoyl-CoA(4-)  (peroxisome)
   Genes: Acox1

981. peroxisomal acyl-CoA thioesterase (C18:1)
   h2o + 9-octadecenoyl coenzyme a → H+ + CoA + octadecenoate (n-c18:1); cis-9-octadecenoate  (peroxisome)
   Genes: Them5 or LOC100773433

982. fatty-acid--CoA ligase (n-C18:1)
   CoA + atp c10h12n5o13p3 + octadecenoate (n-c18:1); cis-9-octadecenoate → diphosphate + amp c10h12n5o7p + 9-octadecenoyl coenzyme a  (peroxisome)
   Genes: Acsl1 or Acsl3 or Acsl4 or Acsl5 or Acsl6 or Acsbg1 or Acsbg2 or LOC100773414

983. acyl-CoA oxidase (n-9,C22:1)
   o2 + Docosenoyl-CoA → hydrogen peroxide + trans,cis-2,13-docosadienoyl-coa  (peroxisome)
   Genes: Acox1

984. 3-hydroxyacyl-CoA dehydratase (n-9,C22:1)
   h2o + trans,cis-2,13-docosadienoyl-coa ⇌ 3(s)-hydroxy-13cis-docosenoyl-coa  (peroxisome)
   Genes: Hsd17b4 or Ehhadh